Porphyrin and chlorophyll metabolism in Phocaeicola vulgatus
Subsystem of 821.4637 (emmamglass/ProbioticsAndWomensHealth), a genome-scale metabolic model of Phocaeicola vulgatus. It holds 32 reactions and 36 genes.
The model file names no subsystems; reactions are grouped by the subsystem or pathway that their identifiers have in BiGG, VMH, KEGG or MetaCyc, so a group may be only a fragment of its pathway.
Identifiers like saci:Sinac_7157 are KEGG genes, often of other species, which seem to stand in for this genome's matching genes.

1. Ferroxidase, Iron Ii:Oxygen Oxidoreductase, EC 1.16.3.1
   O2 + 4 Fe2+ + 4 H+ <-> 4 fe3 + 2 H2O  (cytosol)
   Genes: saci:Sinac_7157 or bvu:BVU_3581

2. S-Adenosyl-L-Methionine:Cobalt-Precorrin-5B (C1)-Methyltransferase, EC 2.1.1.195
   Cobalt-precorrin 5B + S-Adenosyl-L-methionine <-> Cobalt-precorrin 6 + S-Adenosyl-homocysteine + H+  (cytosol)
   Genes: fpr:FP2_02770 or pth:PTH_0951 or fpa:FPR_29210 or bvu:BVU_3080

3. S-adenosyl-L-methionine:precorrin-4 C11 methyltransferase, EC 2.1.1.133
   S-Adenosyl-L-methionine + Precorrin 4 <-> Precorrin 5 + S-Adenosyl-homocysteine + H+  (cytosol)
   Genes: mana:MAMMFC1_04004

4. Precorrin-4 C11-Methyltransferase, EC 2.1.1.133
   Cobalt-precorrin 4 + S-Adenosyl-L-methionine <-> Cobalt-precorrin 5 + S-Adenosyl-homocysteine  (cytosol)
   Genes: mana:MAMMFC1_04004

5. S-Adenosyl-L-methionine:precorrin-4 C20-methyltransferase, EC 2.1.1.130
   Precorrin 2 + S-Adenosyl-L-methionine <-> Precorrin 3A + S-Adenosyl-homocysteine + H+  (cytosol)
   Genes: bvu:BVU_3076

6. S-adenosyl-L-methionine:cobalt-factor-II C20-methyltransferase, EC 2.1.1.151
   Cobalt-precorrin 2 + S-Adenosyl-L-methionine <-> Cobalt-factor III + S-Adenosyl-homocysteine + H+  (cytosol)
   Genes: bvu:BVU_3076

7. S-Adenosyl-L-Methionine:1-Precorrin-6Y C5,15-Methyltransferase (C-12-Decarboxylating), EC 2.1.1.132
   Precorrin 6B + 2 S-Adenosyl-L-methionine <-> Precorrin 8 + CO2 + 2 S-Adenosyl-homocysteine + 2 H+  (cytosol)
   Genes: bvu:BVU_3082

8. S-Adenosyl-L-methionine:precorrin-3B C17-methyltransferase, EC 2.1.1.131
   Precorrin 3B + S-Adenosyl-L-methionine <-> Precorrin 4 + S-Adenosyl-homocysteine + 2 H+  (cytosol)
   Genes: cfm:BJL90_05900 or ful:C4N20_15045

9. precorrin-3B C17-methyltransferase, EC 2.1.1.131
   Cobalt-precorrin 3 + S-Adenosyl-L-methionine <-> Cobalt-precorrin 4 + S-Adenosyl-homocysteine + H+  (cytosol)
   Genes: cfm:BJL90_05900 or ful:C4N20_15045

10. Magnesium-protoporphyrin IX chelatase, EC 6.6.1.1
   Mg + Protoporphyrin + H2O + ATP <-> Mg-protoporphyrin IX + ADP + Phosphate + 3 H+  (cytosol)
   Genes: mka:MK0192 or paut:Pdca_14000 or abri:DFR85_08545

11. L-threonine-O-3-phosphate carboxy-lyase, EC 4.1.1.81
   L-Threonine phosphate + H+ -> (R)-1-Aminopropan-2-yl phosphate + CO2  (cytosol)
   Genes: lut:Lupro_03140 or bvu:BVU_3116

12. Adenosylcobinamide-Phosphate Synthase, EC 6.3.1.10
   Adenosylcobyric acid + ATP + (R)-1-Aminopropan-2-yl phosphate <-> Adenosyl cobinamide phosphate + ADP + Phosphate + H+  (cytosol)
   Genes: bvu:BVU_3117

13. rxn04413, EC 2.7.1.156
   GTP + Adenosyl cobinamide <-> GDP + H+ + Adenosyl cobinamide phosphate  (cytosol)
   Genes: bdh:GV66_17075

14. Adenosyl cobinamide phosphate guanyltransferase, EC 2.7.7.62
   GTP + Adenosyl cobinamide phosphate <-> Adenosylcobinamide-GDP + PPi  (cytosol)
   Genes: bdh:GV66_17075

15. Cobs, EC 2.7.8.26
   Adenosylcobinamide-GDP + alpha-Ribazole <-> H+ + GMP + Calomide  (cytosol)
   Genes: bvu:BVU_3149

16. Atp:Cob(I)Alamin Co-Beta-Adenosyltransferase, EC 2.5.1.17
   Cbl + ATP <-> Calomide + Triphosphate  (cytosol)
   Genes: bvu:BVU_1468 or bvu:BVU_3114

17. ATP:cobinamide Cobeta-adenosyltransferase, EC 2.5.1.17
   Cobinamide + ATP <-> Triphosphate + Adenosyl cobinamide  (cytosol)
   Genes: bvu:BVU_1468 or bvu:BVU_3114

18. ATP:cob(I)yrinic acid-a,c-diamide Cobeta-adenosyltransferase, EC 2.5.1.17
   Cob(I)yrinate diamide + ATP <-> Adenosyl cobyrinate diamide + Triphosphate  (cytosol)
   Genes: bvu:BVU_1468 or bvu:BVU_3114

19. adenosylcobyric acid synthase (glutamine-hydrolysing), EC 6.3.5.10
   4 H2O + 4 ATP + 4 L-Glutamine + Adenosyl cobyrinate diamide <-> Adenosylcobyric acid + 4 ADP + 4 Phosphate + 4 L-Glutamate + 4 H+  (cytosol)
   Genes: bvu:BVU_3115

20. Cobyrinate:L-Glutamine Amido-Ligase (Adp-Forming), EC 6.3.5.11
   Cobyrinate + 2 H2O + 2 ATP + 2 L-Glutamine <-> Cob(II)yrinate diamide + 2 ADP + 2 Phosphate + 2 L-Glutamate + 2 H+  (cytosol)
   Genes: bvu:BVU_3113

21. rxn06887, EC 6.3.5.9
   Hydrogenobyrinate + 2 H2O + 2 ATP + 2 L-Glutamine <-> Hydrogenobyrinate diamide + 2 ADP + 2 Phosphate + 2 L-Glutamate + 2 H+  (cytosol)
   Genes: bvu:BVU_3113

22. Hydrogenobyrinic-Acid-A,C-Diamide:Cobalt Cobalt-Ligase (Adp-Forming), EC 6.6.1.2
   H2O + ATP + Co2+ + Hydrogenobyrinate diamide <-> ADP + Phosphate + 5 H+ + Cob(II)yrinate diamide  (cytosol)
   Genes: bvu:BVU_2194

23. adenosylcobyric acid:(R)-1-aminopropan-2-ol ligase (ADP-forming), EC 6.3.1.10
   1-Aminopropan-2-ol + ATP + Adenosylcobyric acid <-> ADP + Phosphate + H+ + Adenosyl cobinamide  (cytosol)
   Genes: bvu:BVU_3117

24. Adenosyl cobinamide kinase, EC 2.7.1.156
   Adenosyl cobinamide + ATP <-> Adenosyl cobinamide phosphate + ADP + H+  (cytosol)
   Genes: bdh:GV66_17075

25. Atp-Dependent Ferredoxin:Protochlorophyllide-A 7,8-Oxidoreductase, EC 1.18.-.-, 1.3.7.7
   Protochlorophyllide + H2O + ATP + H+ <-> Chlorophyllide + ADP + Phosphate  (cytosol)
   Genes: hcv:FTV88_2641

26. Hydroxymethylbilane hydro-lyase(cyclizing), EC 4.2.1.75
   Hydroxymethylbilane <-> UroporphyrinogenIII + H2O  (cytosol)
   Genes: bvu:BVU_1187 or ial:IALB_0540

27. Uroporphyrinogen Iii Decarboxylase, EC 4.1.1.37
   4 H+ + UroporphyrinogenIII -> CoproporphyrinogenIII + 4 CO2  (cytosol)
   Genes: bvu:BVU_2927

28. Coproporphyrinogen-Iii:S-Adenosyl-L-Methionine Oxidoreductase(Decarboxylating), EC 1.3.98.3, 1.3.99.22
   2 S-Adenosyl-L-methionine + CoproporphyrinogenIII <-> ProtoporphyrinogenIX + 2 CO2 + 2 L-Methionine + 2 5'-Deoxyadenosine  (cytosol)
   Genes: csr:Cspa_c34350 or dys:G7050_03970

29. RXN-10642, EC 4.1.1.37
   UroporphyrinogenI + 4 H+ -> CoproporphyrinogenI + 4 CO2  (cytosol)
   Genes: bvu:BVU_2927

30. Anaerobic Cobalt Chelatase, EC 4.99.1.3
   Co2+ + Sirohydrochlorin <-> 2 H+ + Cobalt-precorrin 2  (cytosol)
   Genes: kal:KALB_1452 or bvu:BVU_3107

31. CobT, EC 2.4.2.21
   Dimethylbenzimidazole + Nicotinate ribonucleotide <-> Niacin + H+ + alpha-Ribazole 5'-phosphate  (cytosol)
   Genes: bpsa:BBU_1201 or haxi:HAALTHF_42550n or bvu:BVU_3150

32. alpha-ribazole 5-phosphate phosphatase, EC 3.1.3.73
   alpha-Ribazole 5'-phosphate + H2O -> alpha-Ribazole + Phosphate  (cytosol)
   Genes: bvu:BVU_3148